One subsystem of SRR22360824_bin.10 (ParkinsonLab/Chicken_microbiome), a genome-scale metabolic model of an organism or community that the file does not name: 3 reactions and 5 genes.

- 2 Acetyl-CoA <=> CoA + Acetoacetyl-CoA in the cytosol. Acetyl-CoA:acetyl-CoA C-acetyltransferase (EC 2.3.1.16, 2.3.1.9), encoded by k141_117222_11094_12245. KEGG R00238; MetaNetX MNXR95194.
- Acetyl-CoA + Butyryl-CoA <=> CoA + 3-Oxohexanoyl-CoA in the cytosol. butanoyl-CoA:acetyl-CoA C-butanoyltransferase (EC 2.3.1.9, 2.3.1.16), encoded by k141_117222_11094_12245 or k141_52330_5549_4359 or k141_52330_4330_3146 or k141_97596_1155_2339. KEGG R01177; MetaNetX MNXR95196.
- H+ + Acetyl-CoA + (S)-5-Amino-3-oxohexanoate <=> Acetoacetate + 3-Aminobutanoyl-CoA in the cytosol. R125-RXN (EC 2.3.1.247), encoded by k141_52330_16180_15344.

Genes: k141_117222_11094_12245, k141_52330_5549_4359, k141_52330_4330_3146, k141_97596_1155_2339, k141_52330_16180_15344

Subsystem: L-lysine fermentation to acetate and butanoate